Aromatic Compounds Degradation, B Ketoadipate pathway in an organism or community that the file does not name
Subsystem of A3R06 (sirno/niche_expansion_data), a genome-scale metabolic model of an organism or community that the file does not name. It holds 9 reactions and 9 genes.
The model file names no subsystems; reactions are grouped by the subsystem or pathway that their identifiers have in BiGG, VMH, KEGG or MetaCyc, so a group may be only a fragment of its pathway.

1. 4 hydroxybenzoate NADPHoxygen oxidoreductase  3 hydroxylating (4HBHYOX), EC 1.14.13.33
   4-Hydroxybenzoate + H+ + NADPH + O2 → H2O + NADP+ + 3,4-Dihydroxybenzoate  (cytosol)
   Genes: SEED_fig_6666666_289160_peg_34

2. Protocatechuate 3 4 dioxygenase (PCADYOX), EC 1.13.11.3
   O2 + 3,4-Dihydroxybenzoate → 2 H+ + Cis,cis-Butadiene-1,2,4-tricarboxylate  (cytosol)
   Genes: SEED_fig_6666666_289160_peg_30 and SEED_fig_6666666_289160_peg_31

3. MUCCY kt (MUCCY_kt), EC 5.5.1.2
   H+ + Cis,cis-Butadiene-1,2,4-tricarboxylate → 4-Carboxymuconolactone  (cytosol)
   Genes: SEED_fig_6666666_289160_peg_28

4. 4CMLCL kt (4CMLCL_kt), EC 4.1.1.44
   H+ + 4-Carboxymuconolactone → CO2 + 5-Oxo-4,5-dihydrofuran-2-acetate  (cytosol)
   Genes: SEED_fig_6666666_289160_peg_32

5. 3-oxoadipate enol-lactone hydrolase (OXOAEL), EC 3.1.1.24
   H2O + 5-Oxo-4,5-dihydrofuran-2-acetate → H+ + 3-Oxoadipate  (cytosol)
   Genes: SEED_fig_6666666_289160_peg_33 or SEED_fig_6666666_289160_peg_504

6. 3-oxoadipate CoA-transferase (3OADPCOAT), EC 2.8.3.6
   Succinyl-CoA + 3-Oxoadipate → 3-Oxoadipyl-CoA + Succinate  (cytosol)

7. Benzoate 1,2-dioxygenase (BZ12DOX), EC 1.14.12.10
   H+ + NADH + O2 + Benzoate → NAD+ + Cis-1,2-Dihydroxycyclohexa-3,5-diene-1-carboxylate  (cytosol)
   Genes: SEED_fig_6666666_289160_peg_661

8. 1,2-dihydrodihydroxybenzoate dehydrogenase (BZDIOLDH), EC 1.3.1.25
   NAD+ + Cis-1,2-Dihydroxycyclohexa-3,5-diene-1-carboxylate → CO2 + NADH + Catechol  (cytosol)

9. Vanillateoxygen oxidoreductase  demethylating (VNTDM), EC 1.14.13.82
   H+ + NADH + O2 + Vanillate → Formaldehyde + H2O + NAD+ + 3,4-Dihydroxybenzoate  (cytosol)
   Genes: SEED_fig_6666666_289160_peg_2195

Genes: SEED_fig_6666666_289160_peg_32, SEED_fig_6666666_289160_peg_34, SEED_fig_6666666_289160_peg_661, SEED_fig_6666666_289160_peg_28, SEED_fig_6666666_289160_peg_33, SEED_fig_6666666_289160_peg_504, SEED_fig_6666666_289160_peg_30, SEED_fig_6666666_289160_peg_31, SEED_fig_6666666_289160_peg_2195